Path2Models BMID000000141538: Vitamin B6 metabolism
Organism: Marinobacter aquaeolei (strain ATCC 700491 / DSM 11845 / VT8)
21 reactions and 15 genes.
The model assigns no subsystems; reactions are grouped by the KEGG pathway of their KEGG reaction, so a group may be only a fragment of its pathway. Arrows are two-way because the pipeline did not curate directions.

1. Pyridoxamine-5'-phosphate:oxygen oxidoreductase (deaminating), EC 1.4.3.5
   H2O + pyridoxamine 5'-phosphate(1-) + dioxygen <-> NH4(+) + pyridoxal 5'-phosphate + hydrogen peroxide  (intracellular)
   Genes: Maqu_0155 or MetaCyc_GHYZ_2984_MONOMER or MetaCyc_GHYZ_157_MONOMER

2. Pyridoxamine:oxygen oxidoreductase (deaminating), EC 1.4.3.5
   H2O + dioxygen + pyridoxaminium(1+) <-> NH4(+) + hydrogen peroxide + pyridoxal  (intracellular)
   Genes: Maqu_0155

3. 2-(Acetamidomethylene)succinate amidohydrolase (deaminating, decarboxylating), EC 3.5.1.29
   H(+) + 2-(acetamidomethylidene)succinate(2-) + 2 H2O <-> CO(2) + NH4(+) + 4-oxobutanoate + acetate  (intracellular)

4. R07406, EC 1.1.1.262
   2 H(+) + (2S)-2-amino-3-oxo-4-(phosphonatooxy)butanoate <-> 3-ammonio-2-oxopropyl phosphate(1-) + CO(2)  (intracellular)

5. pyridoxine 5'-phosphate synthase, EC 2.6.99.2
   H(+) + 2 H2O + pyridoxine 5'-phosphate(2-) + phosphate <-> 3-ammonio-2-oxopropyl phosphate(1-) + 1-deoxy-D-xylulose 5-phosphate(2-)  (intracellular)
   Genes: Maqu_2242 or MetaCyc_GHYZ_2290_MONOMER

6. 3-Hydroxy-2-methylpyridine-4,5-dicarboxylate 4-carboxy-lyase, EC 4.1.1.51
   H(+) + 5-hydroxy-6-methylpyridine-3,4-dicarboxylate <-> CO(2) + 5-hydroxy-6-methylpyridine-3-carboxylate  (intracellular)

7. 3-hydroxy-2-methylpyridine-5-carboxylate,NADPH:oxygen oxidoreductase (decyclizing), EC 1.14.12.4
   5-hydroxy-6-methylpyridine-3-carboxylate + dioxygen + NADPH <-> 2-(acetamidomethylidene)succinate(2-) + NADP(+)  (intracellular)

8. Pyridoxine:NADP+ 4-oxidoreductase, EC 1.1.1.65
   H(+) + pyridoxal + NADPH <-> pyridoxine + NADP(+)  (intracellular)
   Genes: Maqu_0155

9. Pyridoxine:oxygen oxidoreductase (deaminating), EC 1.1.3.12, 1.4.3.5
   dioxygen + pyridoxine <-> hydrogen peroxide + pyridoxal  (intracellular)
   Genes: Maqu_0155 or MetaCyc_GHYZ_3902_MONOMER

10. ATP:pyridoxal 5'-phosphotransferase, EC 2.7.1.35
   H(+) + pyridoxal 5'-phosphate + ADP <-> ATP + pyridoxal  (intracellular)

11. Pyridoxal:NAD+ 4-oxidoreductase, EC 1.1.1.107
   H(+) + NADH(2-) + 4-pyridoxolactone <-> pyridoxal + NAD(+)  (intracellular)
   Genes: MetaCyc_GHYZ_1907_MONOMER

12. NAD-dependent threonine 4-phosphate dehydrogenase, EC 1.1.1.262
   2 H(+) + NADH(2-) + (2S)-2-amino-3-oxo-4-(phosphonatooxy)butanoate <-> 4-(phosphonooxy)-L-threonine + NAD(+)  (intracellular)
   Genes: Maqu_3508 or MetaCyc_GHYZ_3570_MONOMER

13. 4-phospho-D-erythronate:NAD+ 2-oxidoreductase, EC 1.1.1.290
   H(+) + NADH(2-) + (R)-3-hydroxy-2-oxo-4-(phosphonatoooxy)butanoate <-> 4-O-phosphonato-D-erythronate(3-) + NAD(+)  (intracellular)
   Genes: Maqu_1775 or MetaCyc_GHYZ_1811_MONOMER

14. D-erythrose 4-phosphate:NAD+ oxidoreductase, EC 1.2.1.72
   H2O + D-erythrose 4-phosphate(2-) + NAD(+) <-> 2 H(+) + NADH(2-) + 4-O-phosphonato-D-erythronate(3-)  (intracellular)
   Genes: MetaCyc_GHYZ_3098_MONOMER

15. O-Phospho-4-hydroxy-L-threonine phospho-lyase (adding water), EC 4.2.3.1
   H2O + 4-(phosphonooxy)-L-threonine <-> 4-hydroxy-L-threonine + phosphate  (intracellular)
   Genes: Maqu_2273

16. O-Phospho-4-hydroxy-L-threonine:2-oxoglutarate aminotransferase, EC 2.6.1.52
   2-oxoglutarate + 4-(phosphonooxy)-L-threonine <-> (R)-3-hydroxy-2-oxo-4-(phosphonatoooxy)butanoate + L-glutamate  (intracellular)
   Genes: Maqu_1022 or MetaCyc_GHYZ_1044_MONOMER

17. Pyridoxamine:pyruvate aminotransferase, EC 2.6.1.30
   pyruvate + pyridoxaminium(1+) <-> pyridoxal + L-alanine zwitterion  (intracellular)

18. ATP:pyridoxine 5'-phosphotransferase, EC 2.7.1.-, 2.7.1.35
   H(+) + pyridoxine 5'-phosphate(2-) + ADP <-> ATP + pyridoxine  (intracellular)

19. Pyridoxine 5-phosphate:oxygen oxidoreductase, EC 1.4.3.5
   dioxygen + pyridoxine 5'-phosphate(2-) <-> pyridoxal 5'-phosphate + hydrogen peroxide  (intracellular)
   Genes: Maqu_0155 or MetaCyc_GHYZ_157_MONOMER

20. ATP:pyridoxal 5'-phosphotransferase, EC 2.7.1.35
   H(+) + pyridoxamine 5'-phosphate(1-) + ADP <-> ATP + pyridoxaminium(1+)  (intracellular)

21. 4-Pyridoxolactone lactonohydrolase, EC 3.1.1.27
   H(+) + 4-pyridoxate <-> 4-pyridoxolactone + H2O  (intracellular)

Genes: Maqu_0155, MetaCyc_GHYZ_2984_MONOMER, MetaCyc_GHYZ_157_MONOMER, Maqu_2273, Maqu_3508, MetaCyc_GHYZ_3570_MONOMER, Maqu_1022, MetaCyc_GHYZ_1044_MONOMER, Maqu_1775, MetaCyc_GHYZ_1811_MONOMER, MetaCyc_GHYZ_3902_MONOMER, Maqu_2242, MetaCyc_GHYZ_2290_MONOMER, MetaCyc_GHYZ_3098_MONOMER, MetaCyc_GHYZ_1907_MONOMER